One subsystem of AAA028G02Balanced (celawson87/reverseEcology), a genome-scale metabolic model of an organism or community that the file does not name: 3 reactions and 2 genes.

1. Thiamine transport in via proton symport
   H+ [extracellular] + Thiamin [extracellular] ⇌ H+ [cytoplasm] + Thiamin [cytoplasm]
   Genes: AAA028G02_AnnotatedGenome.CDS.2056

2. Uracil ion-coupled transport, EC 2.A.40.-.-
   H+ [extracellular] + Uracil [extracellular] ⇌ H+ [cytoplasm] + Uracil [cytoplasm]
   Genes: AAA028G02_AnnotatedGenome.CDS.2048 or AAA028G02_AnnotatedGenome.CDS.2056

3. allantoin transport in via proton symport
   H+ [extracellular] + Allantoin [extracellular] ⇌ H+ [cytoplasm] + Allantoin [cytoplasm]
   Genes: AAA028G02_AnnotatedGenome.CDS.2056

Genes: AAA028G02_AnnotatedGenome.CDS.2056, AAA028G02_AnnotatedGenome.CDS.2048

Subsystem: Purine Utilization|Hydantoin metabolism